De Novo Triacylglycerol Biosynthesis TG(18:3(9Z,12Z,15Z)/18:2(9Z,12Z)/20:4(8Z,11Z,14Z,17Z)) (SMP0138744)

Organism: Mus musculus
Category: Metabolite Pathway / Metabolic

Description:
A triglyceride (TG, triacylglycerol, TAG, or triacylglyceride) is an ester derived from glycerol and three fatty acids. Triglycerides are the main constituents of body fat in humans and other animals, as well as vegetable fat. They are also present in the blood to enable the bidirectional transference of adipose fat and blood glucose from the liver, and are a major component of human skin oils. (Wikipedia) De novo biosynthesis of triglycerides is also known as the phosphatidic acid pathway, and it is mainly associated with the liver and adipose tissue. All membrane-localized enzymes are coloured dark green in the image. First, dihydroxyacetone phosphate (or glycerone phosphate) from glycolysis is used by the cytosolic enzyme glycerol-3-phosphate dehydrogenase [NAD(+)] to synthesize sn-glycerol 3-phosphate. Second, the mitochondrial outer membrane enzyme glycerol-3-phosphate acyltransferase esterifies an acyl-group to the sn-1 position of sn-glycerol 3-phosphate to form 1-acyl-sn-glycerol 3-phosphate (lysophosphatidic acid or LPA). The next three steps are localized to the endoplasmic reticulum membrane. The enzyme 1-acyl-sn-glycerol-3-phosphate acyltransferase converts LPA into phosphatidic acid (1,2-diacyl-sn-glycerol 3-phosphate) by esterifying an acyl-group to the sn-2 position of the glycerol backbone. Next, magnesium-dependent phosphatidate phosphatase catalyzes the conversion of phosphatidic acid into diacylglycerol. Last, the enzyme diacylglycerol O-acyltransferase synthesizes triacylglycerol from diacylglycerol and a fatty acyl-CoA.

Reactions among these elements:
1. Dihydroxyacetone phosphate + NADH => Glycerol 3-phosphate + NAD; catalyst: Glycerol-3-phosphate dehydrogenase [NAD(+)], cytoplasmic (Gpd1)
2. α-Linolenoyl-CoA + Glycerol 3-phosphate => Coenzyme A + LysoPA(18:3(9Z,12Z,15Z)/0:0); catalyst: Glycerol-3-phosphate acyltransferase (Gpam)
3. LysoPA(18:3(9Z,12Z,15Z)/0:0) + Linoleoyl-CoA => Coenzyme A + PA(18:3(9Z,12Z,15Z)/18:2(9Z,12Z)); catalyst: 1-Acyl-sn-glycerol-3-phosphate acyltransferase
4. PA(18:3(9Z,12Z,15Z)/18:2(9Z,12Z)) + Water => DG(18:3(9Z,12Z,15Z)/18:2(9Z,12Z)/0:0) + Phosphate; catalyst: Phosphatidate phosphatase
5. DG(18:3(9Z,12Z,15Z)/18:2(9Z,12Z)/0:0) + Eicosatetraenoyl-CoA => TG(18:3(9Z,12Z,15Z)/18:2(9Z,12Z)/20:4(8Z,11Z,14Z,17Z)) + Coenzyme A; catalyst: Diacylglycerol O-acyltransferase

Proteins:
Glycerol-3-phosphate dehydrogenase [NAD(+)], cytoplasmic (Gpd1, P13707); Glycerol-3-phosphate dehydrogenase [NAD(+)], cytoplasmic (Gpd1, Q5DTS5); Glycerol-3-phosphate acyltransferase; 1-acyl-sn-glycerol-3-phosphate acyltransferase

Genes in the diagram:
Gpam, Agpat1, Lpin1, Dgat1

Metabolites:
Coenzyme A; DG(18:3(9Z,12Z,15Z)/18:2(9Z,12Z)/0:0); Dihydroxyacetone phosphate; Eicosatetraenoyl-CoA; Glycerol 3-phosphate; Hydrogen Ion; Linoleoyl-CoA; LysoPA(18:3(9Z,12Z,15Z)/0:0); NAD; NADH; PA(18:3(9Z,12Z,15Z)/18:2(9Z,12Z)); Phosphate; TG(18:3(9Z,12Z,15Z)/18:2(9Z,12Z)/20:4(8Z,11Z,14Z,17Z)); Water; α-Linolenoyl-CoA

References:
PMID 3027100, PMID 3755721, PMID 3015943, PMID 1721057, PMID 16682971, PMID 16141072, PMID 9299423, PMID 14656967, PMID 15367102, PMID 11792863, PMID 11138012, PMID 9789033